A KEGG organism pathway
Organism: Streptococcus gallolyticus subsp. gallolyticus ATCC BAA-2069 (Prokaryotes > Bacteria > Bacilli > Streptococcus)
The steps and any description are KEGG's general ones. This genome's genes are matched to them by orthology.
Only part of this genome's gene assignments is listed here.

Reaction sequence 1 (genes listed for only part of it)
(1) Acetyl-CoA <=> Acetoacetyl-CoA. Reaction R00238.
(2) Acetoacetyl-CoA + Acetyl-CoA => (S)-3-Hydroxy-3-methylglutaryl-CoA. (S)-3-Hydroxy-3-methylglutaryl-CoA + CoA <=> Acetyl-CoA + H2O + Acetoacetyl-CoA (R01978, EC 2.3.3.10). Catalysed by hydroxymethylglutaryl-CoA synthase: mvaS (SGGBAA2069_c12500).
(3) (S)-3-Hydroxy-3-methylglutaryl-CoA => (R)-Mevalonate. Reaction R02082.
(4) (R)-Mevalonate => (R)-5-Phosphomevalonate. ATP + (R)-Mevalonate <=> ADP + (R)-5-Phosphomevalonate (R02245, EC 2.7.1.36). Catalysed by mevalonate kinase: mvk (SGGBAA2069_c12570).
(5) (R)-5-Phosphomevalonate => (R)-5-Diphosphomevalonate. ATP + (R)-5-Phosphomevalonate <=> ADP + (R)-5-Diphosphomevalonate (R03245, EC 2.7.4.2). Catalysed by phosphomevalonate kinase: SGGBAA2069_c12550.
(6) (R)-5-Diphosphomevalonate => Isopentenyl diphosphate. ATP + (R)-5-Diphosphomevalonate <=> ADP + Orthophosphate + Isopentenyl diphosphate + CO2 (R01121, EC 4.1.1.33). Catalysed by diphosphomevalonate decarboxylase: mvaD (SGGBAA2069_c12560).
(7) Isopentenyl diphosphate <=> Dimethylallyl diphosphate. Reaction R01123.

Reaction sequence 2
(1) Dimethylallyl diphosphate + Isopentenyl diphosphate => Geranyl diphosphate. Dimethylallyl diphosphate + Isopentenyl diphosphate <=> Diphosphate + Geranyl diphosphate (R01658, EC 2.5.1.1). Catalysed by geranylgeranyl diphosphate synthase, type II: fps (SGGBAA2069_c05720).
(2) Geranyl diphosphate + Isopentenyl diphosphate => trans,trans-Farnesyl diphosphate. Geranyl diphosphate + Isopentenyl diphosphate <=> Diphosphate + trans,trans-Farnesyl diphosphate (R02003, EC 2.5.1.10). Catalysed by geranylgeranyl diphosphate synthase, type II: fps.
(3) trans,trans-Farnesyl diphosphate + Isopentenyl diphosphate => Geranylgeranyl diphosphate. trans,trans-Farnesyl diphosphate + Isopentenyl diphosphate <=> Diphosphate + Geranylgeranyl diphosphate (R02061, EC 2.5.1.29). Catalysed by geranylgeranyl diphosphate synthase, type II: fps.

Further reactions
  (S)-3-Hydroxy-3-methylglutaryl-CoA <=> (R)-Mevalonate. (R)-Mevalonate + CoA + 2 NAD+ <=> (S)-3-Hydroxy-3-methylglutaryl-CoA + 2 NADH + 2 H+ (R02081, EC 1.1.1.88). Catalysed by hydroxymethylglutaryl-CoA reductase: mvaA (SGGBAA2069_c12510).
  trans,trans-Farnesyl diphosphate => di-trans,poly-cis-Undecaprenyl diphosphate. trans,trans-Farnesyl diphosphate + 8 Isopentenyl diphosphate <=> di-trans,poly-cis-Undecaprenyl diphosphate + 8 Diphosphate (R06447, EC 2.5.1.31). Catalysed by undecaprenyl diphosphate synthase: uppS (SGGBAA2069_c02210).

This pathway is Terpenoid backbone biosynthesis - Streptococcus gallolyticus subsp. gallolyticus ATCC BAA-2069.
KEGG pathway sgg00900
Class: Metabolism > Metabolism of terpenoids and polyketides
